Aminobenzoate degradation in Nitrosomonas sp. (strain Is79A3)
Subsystem of Path2Models BMID000000140629, a genome-scale metabolic model of Nitrosomonas sp. (strain Is79A3). It holds 1 reaction and 1 gene.
The model assigns no subsystems; reactions are grouped by the KEGG pathway of their KEGG reaction, so a group may be only a fragment of its pathway. Arrows are two-way because the pipeline did not curate directions.

1. 4-Nitrophenyl phosphate phosphohydrolase (MNXR6332_i), EC 3.1.3.1, 3.1.3.2, 3.1.3.41
   H2O + 4-nitrophenyl phosphate ⇌ H(+) + 4-nitrophenolate + phosphate  (intracellular)
   Genes: Nit79A3_3310